One subsystem of Path2Models BMID000000142602, a genome-scale metabolic model of Pantoea ananatis PA13: 47 reactions and 56 genes.
The model assigns no subsystems; reactions are grouped by the KEGG pathway of their KEGG reaction, so a group may be only a fragment of its pathway. Arrows are two-way because the pipeline did not curate directions.

1. D-fructose-1,6-bisphosphate D-glyceraldehyde-3-phosphate-lyase (glycerone-phosphate-forming), EC 4.1.2.13
   D-fructofuranose 1,6-bisphosphate(4-) <=> D-glyceraldehyde 3-phosphate + glycerone phosphate  (intracellular)
   Genes: PAGR_RS03675 [PAGR_g0714] or PAGR_RS03680 [PAGR_g0715] or fbaA [PAGR_g0879] or PAGR_RS08470 [PAGR_g1648] or PAGR_RS11475 [PAGR_g2244]
   KEGG R01068, R01070

2. D-glyceraldehyde-3-phosphate:NAD+ oxidoreductase (phosphorylating), EC 1.2.1.12, 1.2.1.13, 1.2.1.59
   H(+) + NADH(2-) + 3-phosphonato-D-glyceroyl phosphate(4-) <=> D-glyceraldehyde 3-phosphate + NAD(+) + phosphate  (intracellular)
   Genes: gapA [PAGR_g1985]
   KEGG R01061

3. D-glyceraldehyde-3-phosphate aldose-ketose-isomerase, EC 5.3.1.1
   glycerone phosphate <=> D-glyceraldehyde 3-phosphate  (intracellular)
   Genes: tpiA [PAGR_g0167]
   KEGG R01015

4. D-glyceraldehyde-3-phosphate:NADP+ oxidoreductase (phosphorylating), EC 1.2.1.13, 1.2.1.59
   H(+) + 3-phosphonato-D-glyceroyl phosphate(4-) + NADPH <=> NADP(+) + D-glyceraldehyde 3-phosphate + phosphate  (intracellular)
   Genes: gapA [PAGR_g1985]
   KEGG R01063

5. Acetaldehyde:NADP+ oxidoreductase, EC 1.2.1.3, 1.2.1.4, 1.2.1.5
   H2O + NADP(+) + acetaldehyde <=> 2 H(+) + acetate + NADPH  (intracellular)
   Genes: exaC [PAGR_g2582] or exaC [PAGR_g3222]
   KEGG R00711

6. Acetaldehyde:NAD+ oxidoreductase, EC 1.17.1.4, 1.2.1.18, 1.2.1.19, 1.2.1.21, 1.2.1.22, 1.2.1.24, 1.2.1.28, 1.2.1.3, 1.2.1.31, 1.2.1.32, 1.2.1.36, 1.2.1.39, 1.2.1.41, 1.2.1.46, 1.2.1.47, 1.2.1.48, 1.2.1.5, 1.2.1.69, 1.2.1.8, 1.5.1.12
   H2O + acetaldehyde + NAD(+) <=> 2 H(+) + NADH(2-) + acetate  (intracellular)
   Genes: exaC [PAGR_g2582] or exaC [PAGR_g3222]
   KEGG R00710

7. Acetate:CoA ligase (AMP-forming), EC 6.2.1.1
   diphosphate(3-) + AMP + acetyl-CoA(4-) <=> CoA + acetate + ATP  (intracellular)
   Genes: acs [PAGR_g3983]
   KEGG R00235

8. Acetate:CoA ligase (ADP-forming), EC 6.2.1.13
   CoA + acetate + ATP <=> acetyl-CoA(4-) + ADP + phosphate  (intracellular)
   Genes: acs [PAGR_g3983]
   KEGG R00229

9. acetyl-CoA:enzyme N6-(dihydrolipoyl)lysine S-acetyltransferase, EC 2.3.1.12
   dihydrolipoylprotein + acetyl-CoA(4-) <=> CoA + [Dihydrolipoyllysine-residue acetyltransferase] S-acetyldihydrolipoyllysine  (intracellular)
   Genes: aceF [PAGR_g3454] or lpdA [PAGR_g3453] or aceE [PAGR_g3455]
   KEGG R02569

10. R03270, EC 1.2.4.1
   H(+) + [Dihydrolipoyllysine-residue acetyltransferase] S-acetyldihydrolipoyllysine + Thiamine diphosphate <=> 2-Hydroxyethyl-ThPP + Enzyme N6-(lipoyl)lysine  (intracellular)
   Genes: aceE [PAGR_g3455] or lpdA [PAGR_g3453] or aceF [PAGR_g3454]
   KEGG R03270

11. pyruvate:thiamin diphosphate acetaldehydetransferase (decarboxylating), EC 1.2.4.1, 2.2.1.6, 4.1.1.1
   H(+) + H(+) + pyruvate + Thiamine diphosphate <=> CO(2) + 2-Hydroxyethyl-ThPP  (intracellular)
   Genes: aceE [PAGR_g3455] or ilvG [PAGR_g0204] or ilvM [PAGR_g0205] or ilvN [PAGR_g3490] or ilvI [PAGR_g3491] or alsS [PAGR_p058] or lpdA [PAGR_g3453] or aceF [PAGR_g3454]
   KEGG R00014

12. ATP:oxaloacetate carboxy-lyase (transphosphorylating;phosphoenolpyruvate-forming), EC 4.1.1.49
   CO(2) + ADP + phosphoenolpyruvate <=> ATP + oxaloacetate  (intracellular)
   Genes: pckA [PAGR_g0354] or ppc [PAGR_g0188]
   KEGG R00341

13. GTP:oxaloacetate carboxy-lyase (adding GTP;phosphoenolpyruvate-forming), EC 4.1.1.32
   H(+) + oxaloacetate + GTP <=> CO(2) + GDP(2-) + phosphoenolpyruvate  (intracellular)
   Genes: ppc [PAGR_g0188] or pckA [PAGR_g0354]
   KEGG R00431

14. pyruvate:ferredoxin 2-oxidoreductase (CoA-acetylating), EC 1.2.7.-, 1.2.7.1
   H(+) + CO(2) + reduced ferredoxin + acetyl-CoA(4-) <=> CoA + oxidized ferredoxin + pyruvate  (intracellular)
   Genes: pflB [PAGR_g2800] or lpdA [PAGR_g3453] or aceF [PAGR_g3454] or aceE [PAGR_g3455]
   KEGG R01196

15. ATP:pyruvate 2-O-phosphotransferase, EC 2.7.1.40
   pyruvate + ATP <=> H(+) + ADP + phosphoenolpyruvate  (intracellular)
   Genes: pyk [PAGR_g1902] or pykF [PAGR_g2386] or ndk [PAGR_g1164] or ppsA [PAGR_g2398]
   KEGG R00200

16. 2-phospho-D-glycerate hydro-lyase (phosphoenolpyruvate-forming), EC 4.2.1.11
   H2O + phosphoenolpyruvate <=> 2-phospho-D-glycerate  (intracellular)
   Genes: eno [PAGR_g0960] or eno [PAGR_g3810]
   KEGG R00658

17. 2-Phospho-D-glycerate 2,3-phosphomutase, EC 5.4.2.1, 5.4.2.4
   3-phospho-D-glycerate <=> 2-phospho-D-glycerate  (intracellular)
   Genes: gpmA [PAGR_g2959] or gpmB [PAGR_g3547] or PAGR_RS19560 [PAGR_g3811]
   KEGG R01518

18. ITP:oxaloacetate carboxy-lyase (adding ITP; phosphoenolpyruvate-forming), EC 4.1.1.32, 4.1.1.49
   H(+) + CO(2) + phosphoenolpyruvate + IDP <=> ITP(3-) + oxaloacetate  (intracellular)
   Genes: ppc [PAGR_g0188] or pckA [PAGR_g0354]
   KEGG R00726

19. (S)-Lactate:NAD+ oxidoreductase, EC 1.1.1.27
   H(+) + NADH(2-) + pyruvate <=> (S)-lactate + NAD(+)  (intracellular)
   Genes: lldD [PAGR_g3280]
   KEGG R00703

20. ethanol:NAD+ oxidoreductase, EC 1.1.1.1, 1.1.1.6, 1.1.1.71, 1.1.1.78
   H(+) + NADH(2-) + acetaldehyde <=> ethanol + NAD(+)  (intracellular)
   Genes: PAGR_RS07630 [PAGR_g1482] or adhE [PAGR_g2004] or adhP [PAGR_g3221]
   KEGG R00754

21. Ethanol:NADP+ oxidoreductase, EC 1.1.1.1, 1.1.1.184, 1.1.1.191, 1.1.1.2, 1.1.1.21, 1.1.1.215, 1.1.1.263, 1.1.1.265, 1.1.1.283, 1.1.1.71, 1.1.1.72, 1.1.1.79, 1.1.1.91
   H(+) + NADPH + acetaldehyde <=> ethanol + NADP(+)  (intracellular)
   Genes: PAGR_RS07630 [PAGR_g1482] or adhE [PAGR_g2004] or adhP [PAGR_g3221]
   KEGG R00746

22. ethanol:cytochrome c oxidoreductase, EC 1.1.2.8
   2 H(+) + 2 ferrocytochrome c + acetaldehyde <=> 2 ferricytochrome c + ethanol  (intracellular)
   Genes: PAGR_RS07630 [PAGR_g1482] or adhE [PAGR_g2004] or adhP [PAGR_g3221]
   KEGG R05198

23. ethanol:cytochrome c oxidoreductase, EC 1.1.2.7
   2 H(+) + 2 a reduced cytochrome cL + acetaldehyde <=> ethanol + 2 Cytochrome cL  (intracellular)
   Genes: PAGR_RS07630 [PAGR_g1482] or adhE [PAGR_g2004] or adhP [PAGR_g3221]
   KEGG R09127

24. enzyme N6-(dihydrolipoyl)lysine:NAD+ oxidoreductase, EC 1.8.1.4
   H(+) + NADH(2-) + Enzyme N6-(lipoyl)lysine <=> dihydrolipoylprotein + NAD(+)  (intracellular)
   Genes: lpdA [PAGR_g3453] or odhB [PAGR_g2983] or sucA [PAGR_g2984] or aceF [PAGR_g3454] or aceE [PAGR_g3455]
   KEGG R07618

25. ATP:D-fructose-6-phosphate 1-phosphotransferase, EC 2.7.1.11
   H(+) + D-fructofuranose 1,6-bisphosphate(4-) + ADP <=> ATP + beta-D-fructofuranose 6-phosphate(2-)  (intracellular)
   Genes: pfkA [PAGR_g0164] or PAGR_RS11490 [PAGR_g2247] or glpX [PAGR_g0171] or fbp [PAGR_g0529]
   KEGG R00756, R04779

26. D-Fructose-1,6-bisphosphate 1-phosphohydrolase, EC 3.1.3.11
   H2O + D-fructofuranose 1,6-bisphosphate(4-) <=> beta-D-fructofuranose 6-phosphate(2-) + phosphate  (intracellular)
   Genes: glpX [PAGR_g0171] or fbp [PAGR_g0529] or pfkA [PAGR_g0164] or PAGR_RS11490 [PAGR_g2247]
   KEGG R00762, R04780

27. alpha-D-Glucose 6-phosphate ketol-isomerase, EC 5.3.1.9
   beta-D-fructofuranose 6-phosphate(2-) <=> alpha-D-glucose 6-phosphate(2-)  (intracellular)
   Genes: pgi [PAGR_g4029]
   KEGG R02740

28. Protein-N(pai)-phosphohistidine:sugar N(pai)-phosphotransferase, EC 2.7.1.69
   2 H(+) + alpha-D-glucose 6-phosphate(2-) + Protein histidine <=> D-glucopyranose + Protein N(pi)-phospho-L-histidine  (intracellular)
   Genes: crr [PAGR_g1259] or PAGR_RS10540 [PAGR_g2057] or ptsG [PAGR_g2655]
   KEGG R02738

29. Protein-N(pai)-phosphohistidine:sugar N(pai)-phosphotransferase, EC 2.7.1.69
   2 H(+) + arbutin 6-phosphate + Protein histidine <=> hydroquinone O-beta-D-glucopyranoside + Protein N(pi)-phospho-L-histidine  (intracellular)
   Genes: crr [PAGR_g1259] or PAGR_RS09830 [PAGR_g1916] or ascF [PAGR_p035]
   KEGG R05132

30. Protein-N(pai)-phosphohistidine:sugar N(pai)-phosphotransferase, EC 2.7.1.69
   2 H(+) + salicin-6-phosphate + Protein histidine <=> salicin + Protein N(pi)-phospho-L-histidine  (intracellular)
   Genes: crr [PAGR_g1259] or ascF [PAGR_p035]
   KEGG R04394

31. alpha-D-Glucose 1-phosphate 1,6-phosphomutase, EC 5.4.2.10, 5.4.2.2, 5.4.2.5, 5.4.2.6, 5.4.2.8
   alpha-D-glucose 6-phosphate(2-) <=> alpha-D-glucose 1-phosphate(2-)  (intracellular)
   Genes: pgm [PAGR_g3003]
   KEGG R00959

32. alpha-D-glucose-1-phosphate phosphohydrolase, EC 3.1.3.10
   H2O + alpha-D-glucose 1-phosphate(2-) <=> phosphate + alpha-D-glucose  (intracellular)
   Genes: agp [PAGR_g2740]
   KEGG R00947

33. D-glucose 1-epimerase, EC 5.1.3.3
   beta-D-glucose <=> alpha-D-glucose  (intracellular)
   Genes: galM [PAGR_g2958]
   KEGG R01602

34. ATP:alpha-D-glucose 6-phosphotransferase, EC 2.7.1.1, 2.7.1.2
   H(+) + alpha-D-glucose 6-phosphate(2-) + ADP <=> ATP + alpha-D-glucose  (intracellular)
   Genes: glk [PAGR_g1281] or PAGR_RS22055 [PAGR_p104]
   KEGG R01786

35. Polyphosphate:D-glucose 6-phosphotransferase, EC 2.7.1.63
   an oligophosphate + alpha-D-glucose <=> an oligophosphate + alpha-D-glucose 6-phosphate(2-)  (intracellular)
   Genes: PAGR_RS22055 [PAGR_p104] or glk [PAGR_g1281]
   KEGG R02189

36. Polyphosphate:D-glucose 6-phosphotransferase, EC 2.7.1.63
   beta-D-glucose + an oligophosphate <=> an oligophosphate + beta-D-glucose 6-phosphate(2-)  (intracellular)
   Genes: PAGR_RS22055 [PAGR_p104] or glk [PAGR_g1281]
   KEGG R02187

37. D-glucose-6-phosphate aldose-ketose-isomerase, EC 5.3.1.9
   beta-D-fructofuranose 6-phosphate(2-) <=> beta-D-glucose 6-phosphate(2-)  (intracellular)
   Genes: pgi [PAGR_g4029]
   KEGG R00771, R03321

38. ATP:beta-D-glucose 6-phosphotransferase, EC 2.7.1.1, 2.7.1.2
   H(+) + beta-D-glucose 6-phosphate(2-) + ADP <=> beta-D-glucose + ATP  (intracellular)
   Genes: glk [PAGR_g1281] or PAGR_RS22055 [PAGR_p104]
   KEGG R01600

39. ADP:D-glucose 6-phosphotransferase, EC 2.7.1.147
   H(+) + AMP + beta-D-glucose 6-phosphate(2-) <=> beta-D-glucose + ADP  (intracellular)
   Genes: glk [PAGR_g1281] or PAGR_RS22055 [PAGR_p104]
   KEGG R09086

40. alpha-D-Glucose 6-phosphate ketol-isomerase, EC 5.1.3.15, 5.3.1.9
   alpha-D-glucose 6-phosphate(2-) <=> beta-D-glucose 6-phosphate(2-)  (intracellular)
   Genes: pgi [PAGR_g4029] or PAGR_RS10160 [PAGR_g1984]
   KEGG R02739

41. Arbutin 6-phosphate glucohydrolase, EC 3.2.1.86
   H2O + arbutin 6-phosphate <=> hydroquinone + beta-D-glucose 6-phosphate(2-)  (intracellular)
   Genes: gmuD [PAGR_g0028] or PAGR_RS04595 [PAGR_g0897] or PAGR_RS13140 [PAGR_g2577] or PAGR_RS16775 [PAGR_g3273] or PAGR_RS21715 [PAGR_p034]
   KEGG R05133

42. Salicin 6-phosphate glucohydrolase, EC 3.2.1.86
   H2O + salicin-6-phosphate <=> salicyl alcohol + beta-D-glucose 6-phosphate(2-)  (intracellular)
   Genes: gmuD [PAGR_g0028] or PAGR_RS04595 [PAGR_g0897] or PAGR_RS13140 [PAGR_g2577] or PAGR_RS16775 [PAGR_g3273] or PAGR_RS21715 [PAGR_p034]
   KEGG R05134

43. alpha-D-Glucose 6-phosphate phosphohydrolase, EC 3.1.3.9
   H2O + alpha-D-glucose 6-phosphate(2-) <=> phosphate + alpha-D-glucose  (intracellular)
   Genes: glk [PAGR_g1281] or PAGR_RS22055 [PAGR_p104]
   KEGG R01788

44. ADP:D-glucose 6-phosphotransferase, EC 2.7.1.147
   H(+) + AMP + alpha-D-glucose 6-phosphate(2-) <=> ADP + alpha-D-glucose  (intracellular)
   Genes: glk [PAGR_g1281] or PAGR_RS22055 [PAGR_p104]
   KEGG R09085

45. D-Glucose-1-phosphate:D-glucose-1-phosphate 6-phosphotransferase, EC 2.7.1.41
   alpha-D-glucose 1,6-bisphosphate(4-) + alpha-D-glucose <=> 2 alpha-D-glucose 1-phosphate(2-)  (intracellular)
   Genes: agp [PAGR_g2740]
   KEGG R00960

46. ADP:D-fructose-6-phosphate 1-phosphotransferase, EC 2.7.1.146
   H(+) + AMP + D-fructofuranose 1,6-bisphosphate(4-) <=> ADP + beta-D-fructofuranose 6-phosphate(2-)  (intracellular)
   Genes: pfkA [PAGR_g0164] or glpX [PAGR_g0171] or fbp [PAGR_g0529] or PAGR_RS11490 [PAGR_g2247]
   KEGG R05805, R09084

47. ATP:3-phospho-D-glycerate 1-phosphotransferase, EC 2.7.2.3
   3-phosphonato-D-glyceroyl phosphate(4-) + ADP <=> 3-phospho-D-glycerate + ATP  (intracellular)
   Genes: pgk [PAGR_g0878]
   KEGG R01512

Genes: PAGR_RS03675, PAGR_RS03680, fbaA, PAGR_RS08470, PAGR_RS11475, exaC, PAGR_RS07630, adhE, adhP, aceE, ilvG, ilvM, ilvN, ilvI, alsS, lpdA, aceF, pyk, pykF, ndk, ppsA, eno, gpmA, gpmB, PAGR_RS19560, gapA, tpiA, pfkA, PAGR_RS11490, glpX, fbp, crr, PAGR_RS10540, ptsG, pgi, pgm, glk, PAGR_RS22055, PAGR_RS10160, galM, agp, odhB, sucA, pgk, PAGR_RS09830, ascF, gmuD, PAGR_RS04595, PAGR_RS13140, PAGR_RS16775, PAGR_RS21715, pckA, ppc, acs, lldD, pflB

Subsystem: Glycolysis / Gluconeogenesis